One subsystem of 553199.9 (emmamglass/PATHGENN), a genome-scale metabolic model of Cutibacterium acnes SK137: 12 reactions and 17 genes.
The model file names no subsystems; reactions are grouped by the subsystem or pathway that their identifiers have in BiGG, VMH, KEGG or MetaCyc, so a group may be only a fragment of its pathway.
Identifiers like pac:PPA1754 are KEGG genes, often of other species, which seem to stand in for this genome's matching genes.

- Succinate + ATP + CoA <-> Succinyl-CoA + ADP + Phosphate in the cytosol. Succinate Thiokinase (EC 6.2.1.5), encoded by pac:PPA1754 or pak:HMPREF0675_4811.
- Succinyl-CoA + Dihydrolipoamide-E <-> S-Succinyldihydrolipoamide-E + CoA in the cytosol. 2-oxoacid dehydrogenase family protein (EC 2.3.1.61), encoded by pak:HMPREF0675_3762.
- 3-Carboxy-1-hydroxypropyl-ThPP + Enzyme N6-(lipoyl)lysine <-> S-Succinyldihydrolipoamide-E + TPP in the cytosol. 2-oxoglutarate dehydrogenase E1 component, putative / oxoglutarate decarboxylase, putative / alpha-ketoglutaric dehydrogenase, putative (EC 1.2.4.2), encoded by pac:PPA1261.
- 2-Oxoglutarate + TPP + H+ -> 3-Carboxy-1-hydroxypropyl-ThPP + CO2 in the cytosol. 2-Oxoglutarate Dehydrogenase E1 Component, Putative / Oxoglutarate Decarboxylase, Putative / Alpha-Ketoglutaric Dehydrogenase, Putative (EC 1.2.4.2), encoded by pac:PPA1261.
- Q + Succinate <-> Fumarate + QH2 in the cytosol. Complex_II (EC 1.3.5.1), encoded by pak:HMPREF0675_4490 or pac:PPA1438 or pak:HMPREF0675_4008 or pav:TIA2EST22_04725 or pak:HMPREF0675_4009 or pak:HMPREF0675_4492 or caba:SBC2_75270.
- L-Malate <-> H2O + Fumarate in the cytosol. Fumarate Hydratase (EC 4.2.1.2), encoded by pak:HMPREF0675_5368.
- NAD + L-Malate <-> NADH + Oxaloacetate + H+ in the cytosol. Malate Dehydrogenase (Nad) (EC 1.1.1.299, 1.1.1.37), encoded by pak:HMPREF0675_4794.
- Oxaloacetate + H2O + Acetyl-CoA -> CoA + H+ + Citrate in the cytosol. Citrate Synthase (EC 2.3.3.1, 2.3.3.16, 2.3.3.3), encoded by pac:PPA2272 or pak:HMPREF0675_4476.
- Citrate <-> H2O + cis-Aconitate in the cytosol. Aconitate Hydratase (EC 4.2.1.3, 4.2.1.4), encoded by pac:PPA1061.
- cis-Aconitate + H2O <-> Isocitrate in the cytosol. Aconitate Hydratase, Cytoplasmic, Putative / Citrate Hydro-Lyase/Aconitase, Putative (EC 4.2.1.3), encoded by pac:PPA1061.
- NADP + Isocitrate <-> NADPH + H+ + Oxalosuccinate in the cytosol. Isocitrate:Nadp+ Oxidoreductase (EC 1.1.1.42), encoded by pak:HMPREF0675_4792.
- Oxalosuccinate + H+ -> CO2 + 2-Oxoglutarate in the cytosol. IDH (ambiguous) (EC 1.1.1.42, 4.1.1.-), encoded by pak:HMPREF0675_4792.

Genes: pac:PPA1754, pak:HMPREF0675_4811, pak:HMPREF0675_4490, pac:PPA1438, pak:HMPREF0675_4008, pav:TIA2EST22_04725, pak:HMPREF0675_4009, pak:HMPREF0675_4492, caba:SBC2_75270, pac:PPA1061, pac:PPA2272, pak:HMPREF0675_4476, pac:PPA1261, pak:HMPREF0675_3762, pak:HMPREF0675_4794, pak:HMPREF0675_4792, pak:HMPREF0675_5368

Subsystem: Citrate cycle (TCA cycle)